A KEGG organism pathway
Organism: Klebsiella pneumoniae 32192 (Prokaryotes > Bacteria > Enterobacteria > Klebsiella) (part 1 of 3)
The steps and any description are KEGG's general ones. This genome's genes are matched to them by orthology.

[Reaction sequence 1]
1) L-Glutamate <=> L-Glutamyl-tRNA(Glu). tRNA(Glu) + L-Glutamate + ATP <=> L-Glutamyl-tRNA(Glu) + Diphosphate + AMP (R05578, EC 6.1.1.17). Catalysed by glutamyl-tRNA synthetase: gltX (KU54_007300).
2) L-Glutamyl-tRNA(Glu) <=> (S)-4-Amino-5-oxopentanoate. L-Glutamyl-tRNA(Glu) + NADPH + H+ <=> (S)-4-Amino-5-oxopentanoate + tRNA(Glu) + NADP+ (R04109, EC 1.2.1.70). Catalysed by glutamyl-tRNA reductase: hemA (KU54_010185).
3) (S)-4-Amino-5-oxopentanoate <=> 5-Aminolevulinate. 5-Aminolevulinate <=> (S)-4-Amino-5-oxopentanoate (R02272, EC 5.4.3.8). Catalysed by glutamate-1-semialdehyde 2,1-aminomutase: KU54_022000.
4) 5-Aminolevulinate <=> Porphobilinogen. 2 5-Aminolevulinate <=> Porphobilinogen + 2 H2O (R00036, EC 4.2.1.24). Catalysed by porphobilinogen synthase: KU54_021195.
5) Porphobilinogen <=> Hydroxymethylbilane. 4 Porphobilinogen + H2O <=> Hydroxymethylbilane + 4 Ammonia (R00084, EC 2.5.1.61). Catalysed by hydroxymethylbilane synthase: hemC (KU54_025975).
6) Hydroxymethylbilane <=> Uroporphyrinogen III. Hydroxymethylbilane <=> Uroporphyrinogen III + H2O (R03165, EC 4.2.1.75). Catalysed by uroporphyrinogen-III synthase: hemD (KU54_025970).
7) Uroporphyrinogen III <=> Coproporphyrinogen III. Uroporphyrinogen III <=> Coproporphyrinogen III + 4 CO2 (R03197, EC 4.1.1.37). Catalysed by uroporphyrinogen decarboxylase: hemE (KU54_025525).
8) Coproporphyrinogen III <=> Protoporphyrinogen IX. Coproporphyrinogen III + Oxygen <=> Protoporphyrinogen IX + 2 CO2 + 2 H2O (R03220, EC 1.3.3.3). Catalysed by coproporphyrinogen III oxidase: KU54_007135. Alternatively: Coproporphyrinogen III + 2 S-Adenosyl-L-methionine <=> Protoporphyrinogen IX + 2 CO2 + 2 L-Methionine + 2 5'-Deoxyadenosine (R06895, EC 1.3.98.3). Catalysed by oxygen-independent coproporphyrinogen III oxidase: KU54_026655.
9) Protoporphyrinogen IX <=> Protoporphyrin. Protoporphyrinogen IX + 3 Quinone <=> Protoporphyrin + 3 Hydroquinone (R09489, EC 1.3.5.3). Catalysed by menaquinone-dependent protoporphyrinogen oxidase: hemG (KU54_026190).
10) Protoporphyrin <=> Heme. Protoporphyrin + Fe2+ <=> Heme + 2 H+ (R00310, EC 4.98.1.1). Catalysed by protoporphyrin/coproporphyrin ferrochelatase: KU54_020470.

[Reaction sequence 2]
1) Pyruvate <=> (S)-2-Acetolactate. (S)-2-Acetolactate + CO2 <=> 2 Pyruvate (R00226, EC 2.2.1.6). Catalysed by acetolactate synthase I/II/III large subunit: KU54_000165, KU54_004290, KU54_005660, KU54_011140, KU54_022490, KU54_025785; acetolactate synthase I/III small subunit: KU54_000170, ilvH (KU54_022485); acetolactate synthase II small subunit: ilvM (KU54_025790).
2) (S)-2-Acetolactate <=> 3-Hydroxy-3-methyl-2-oxobutanoic acid (R05071, EC 1.1.1.86). Catalysed by ketol-acid reductoisomerase: KU54_025815.
3) 3-Hydroxy-3-methyl-2-oxobutanoic acid <=> (R)-2,3-Dihydroxy-3-methylbutanoate. (R)-2,3-Dihydroxy-3-methylbutanoate + NADP+ <=> 3-Hydroxy-3-methyl-2-oxobutanoic acid + NADPH + H+ (R04440, EC 1.1.1.86). Catalysed by ketol-acid reductoisomerase: KU54_025815.
Alternative to steps 2-3: (S)-2-Acetolactate => (R)-2,3-Dihydroxy-3-methylbutanoate. (R)-2,3-Dihydroxy-3-methylbutanoate + NADP+ <=> (S)-2-Acetolactate + NADPH + H+ (R04439, EC 1.1.1.86). Catalysed by ketol-acid reductoisomerase: KU54_025815.
4) (R)-2,3-Dihydroxy-3-methylbutanoate <=> 3-Methyl-2-oxobutanoic acid. (R)-2,3-Dihydroxy-3-methylbutanoate <=> 3-Methyl-2-oxobutanoic acid + H2O (R04441, EC 4.2.1.9). Catalysed by dihydroxy-acid dehydratase: KU54_025800.
5) 3-Methyl-2-oxobutanoic acid <=> L-Valine. L-Valine + 2-Oxoglutarate <=> 3-Methyl-2-oxobutanoic acid + L-Glutamate (R01214, EC 2.6.1.42). Catalysed by branched-chain amino acid aminotransferase: KU54_025795.
6) New starting compound: 2-Oxobutanoate <=> (S)-2-Aceto-2-hydroxybutanoate. Pyruvate + 2-Oxobutanoate <=> (S)-2-Aceto-2-hydroxybutanoate + CO2 (R08648, EC 2.2.1.6). Catalysed by acetolactate synthase I/II/III large subunit: KU54_000165, KU54_004290, KU54_005660, KU54_011140, KU54_022490, KU54_025785; acetolactate synthase I/III small subunit: KU54_000170, ilvH; acetolactate synthase II small subunit: ilvM.
7) (S)-2-Aceto-2-hydroxybutanoate <=> (R)-3-Hydroxy-3-methyl-2-oxopentanoate (R05069, EC 1.1.1.86). Catalysed by ketol-acid reductoisomerase: KU54_025815.
8) (R)-3-Hydroxy-3-methyl-2-oxopentanoate <=> (R)-2,3-Dihydroxy-3-methylpentanoate. (R)-2,3-Dihydroxy-3-methylpentanoate + NADP+ <=> (R)-3-Hydroxy-3-methyl-2-oxopentanoate + NADPH + H+ (R05068, EC 1.1.1.86). Catalysed by ketol-acid reductoisomerase: KU54_025815.
9) (R)-2,3-Dihydroxy-3-methylpentanoate <=> (S)-3-Methyl-2-oxopentanoic acid. (R)-2,3-Dihydroxy-3-methylpentanoate <=> (S)-3-Methyl-2-oxopentanoic acid + H2O (R05070, EC 4.2.1.9). Catalysed by dihydroxy-acid dehydratase: KU54_025800.
10) (S)-3-Methyl-2-oxopentanoic acid <=> L-Isoleucine. L-Isoleucine + 2-Oxoglutarate <=> (S)-3-Methyl-2-oxopentanoic acid + L-Glutamate (R02199, EC 2.6.1.42). Catalysed by branched-chain amino acid aminotransferase: KU54_025795.

[Reaction sequence 3]
1) 5-Phospho-alpha-D-ribose 1-diphosphate <=> 1-(5-Phospho-D-ribosyl)-ATP. 1-(5-Phospho-D-ribosyl)-ATP + Diphosphate <=> ATP + 5-Phospho-alpha-D-ribose 1-diphosphate (R01071, EC 2.4.2.17). Catalysed by ATP phosphoribosyltransferase: hisG (KU54_008735).
2) 1-(5-Phospho-D-ribosyl)-ATP <=> Phosphoribosyl-AMP. 1-(5-Phospho-D-ribosyl)-ATP + H2O <=> Phosphoribosyl-AMP + Diphosphate (R04035, EC 3.6.1.31). Catalysed by phosphoribosyl-AMP cyclohydrolase / phosphoribosyl-ATP pyrophosphohydrolase: KU54_008700.
3) Phosphoribosyl-AMP <=> 5-(5-Phospho-D-ribosylaminoformimino)-1-(5-phosphoribosyl)-imidazole-4-carboxamide. Phosphoribosyl-AMP + H2O <=> 5-(5-Phospho-D-ribosylaminoformimino)-1-(5-phosphoribosyl)-imidazole-4-carboxamide (R04037, EC 3.5.4.19). Catalysed by phosphoribosyl-AMP cyclohydrolase / phosphoribosyl-ATP pyrophosphohydrolase: KU54_008700.
4) 5-(5-Phospho-D-ribosylaminoformimino)-1-(5-phosphoribosyl)-imidazole-4-carboxamide <=> N-(5'-Phospho-D-1'-ribulosylformimino)-5-amino-1-(5''-phospho-D-ribosyl)-4-imidazolecarboxamide (R04640, EC 5.3.1.16). Catalysed by phosphoribosylformimino-5-aminoimidazole carboxamide ribotide isomerase: KU54_008710.
5) N-(5'-Phospho-D-1'-ribulosylformimino)-5-amino-1-(5''-phospho-D-ribosyl)-4-imidazolecarboxamide <=> D-erythro-1-(Imidazol-4-yl)glycerol 3-phosphate. N-(5'-Phospho-D-1'-ribulosylformimino)-5-amino-1-(5''-phospho-D-ribosyl)-4-imidazolecarboxamide + L-Glutamine <=> D-erythro-1-(Imidazol-4-yl)glycerol 3-phosphate + 1-(5'-Phosphoribosyl)-5-amino-4-imidazolecarboxamide + L-Glutamate (R04558, EC 4.3.2.10). Catalysed by imidazole glycerol-phosphate synthase subunit HisF: KU54_008705; imidazole glycerol-phosphate synthase subunit HisH: hisH (KU54_008715).
6) D-erythro-1-(Imidazol-4-yl)glycerol 3-phosphate <=> 3-(Imidazol-4-yl)-2-oxopropyl phosphate. D-erythro-1-(Imidazol-4-yl)glycerol 3-phosphate <=> 3-(Imidazol-4-yl)-2-oxopropyl phosphate + H2O (R03457, EC 4.2.1.19). Catalysed by imidazoleglycerol-phosphate dehydratase / histidinol-phosphatase: KU54_008720.
7) 3-(Imidazol-4-yl)-2-oxopropyl phosphate <=> L-Histidinol phosphate. L-Histidinol phosphate + 2-Oxoglutarate <=> 3-(Imidazol-4-yl)-2-oxopropyl phosphate + L-Glutamate (R03243, EC 2.6.1.9). Catalysed by histidinol-phosphate aminotransferase: KU54_008725.
8) L-Histidinol phosphate <=> L-Histidinol. L-Histidinol phosphate + H2O <=> L-Histidinol + Orthophosphate (R03013, EC 3.1.3.15). Catalysed by imidazoleglycerol-phosphate dehydratase / histidinol-phosphatase: KU54_008720.
9) L-Histidinol <=> L-Histidinal. L-Histidinol + NAD+ <=> L-Histidinal + NADH + H+ (R03012, EC 1.1.1.23). Catalysed by histidinol dehydrogenase: hisD (KU54_008730).
10) L-Histidinal <=> L-Histidine. L-Histidinal + H2O + NAD+ <=> L-Histidine + NADH + H+ (R01163, EC 1.1.1.23). Catalysed by histidinol dehydrogenase: hisD.

[Reaction sequence 4]
1) Chorismate <=> Isochorismate (R01717, EC 5.4.4.2). Catalysed by isochorismate synthase: KU54_019225; menaquinone-specific isochorismate synthase: KU54_007755.
2) Isochorismate <=> 2-Succinyl-5-enolpyruvyl-6-hydroxy-3-cyclohexene-1-carboxylate. Isochorismate + 2-Oxoglutarate <=> 2-Succinyl-5-enolpyruvyl-6-hydroxy-3-cyclohexene-1-carboxylate + CO2 (R08165, EC 2.2.1.9). Catalysed by 2-succinyl-5-enolpyruvyl-6-hydroxy-3-cyclohexene-1-carboxylate synthase: KU54_007760.
3) 2-Succinyl-5-enolpyruvyl-6-hydroxy-3-cyclohexene-1-carboxylate <=> (1R,6R)-6-Hydroxy-2-succinylcyclohexa-2,4-diene-1-carboxylate. 2-Succinyl-5-enolpyruvyl-6-hydroxy-3-cyclohexene-1-carboxylate <=> (1R,6R)-6-Hydroxy-2-succinylcyclohexa-2,4-diene-1-carboxylate + Pyruvate (R08166, EC 4.2.99.20). Catalysed by 2-succinyl-6-hydroxy-2,4-cyclohexadiene-1-carboxylate synthase: KU54_007765.
4) (1R,6R)-6-Hydroxy-2-succinylcyclohexa-2,4-diene-1-carboxylate <=> 2-Succinylbenzoate. 2-Succinylbenzoate + H2O <=> (1R,6R)-6-Hydroxy-2-succinylcyclohexa-2,4-diene-1-carboxylate (R04031, EC 4.2.1.113). Catalysed by o-succinylbenzoate synthase: KU54_007775.
5) 2-Succinylbenzoate <=> 2-Succinylbenzoyl-CoA. ATP + 2-Succinylbenzoate + CoA <=> AMP + Diphosphate + 2-Succinylbenzoyl-CoA (R04030, EC 6.2.1.26). Catalysed by o-succinylbenzoate---CoA ligase: KU54_007780.
6) 2-Succinylbenzoyl-CoA <=> 1,4-Dihydroxy-2-naphthoyl-CoA. 2-Succinylbenzoyl-CoA <=> 1,4-Dihydroxy-2-naphthoyl-CoA + H2O (R07263, EC 4.1.3.36). Catalysed by naphthoate synthase: KU54_007770.
7) 1,4-Dihydroxy-2-naphthoyl-CoA <=> 1,4-Dihydroxy-2-naphthoate. 1,4-Dihydroxy-2-naphthoyl-CoA + H2O <=> 1,4-Dihydroxy-2-naphthoate + CoA (R07262, EC 3.1.2.28). Catalysed by 1,4-dihydroxy-2-naphthoyl-CoA hydrolase: KU54_010610.
8) 1,4-Dihydroxy-2-naphthoate + all-trans-Polyprenyl diphosphate <=> Demethylmenaquinol. all-trans-Polyprenyl diphosphate + 1,4-Dihydroxy-2-naphthoate <=> Demethylmenaquinol + Diphosphate + CO2 (R10757, EC 2.5.1.74). Catalysed by 1,4-dihydroxy-2-naphthoate polyprenyltransferase: KU54_026390.
9) Demethylmenaquinol <=> Menaquinol. Demethylmenaquinol + S-Adenosyl-L-methionine <=> Menaquinol + S-Adenosyl-L-homocysteine (R09736, EC 2.1.1.163). Catalysed by demethylmenaquinone methyltransferase / 2-methoxy-6-polyprenyl-1,4-benzoquinol methylase: ubiE (KU54_026110).

[Reaction sequence 5]
1) Chorismate <=> 4-Hydroxybenzoate. 4-Hydroxybenzoate + Pyruvate <=> Chorismate (R01302, EC 4.1.3.40). Catalysed by chorismate lyase: ubiC (KU54_025275).
2) 4-Hydroxybenzoate + all-trans-Polyprenyl diphosphate <=> 4-Hydroxy-3-polyprenylbenzoate. all-trans-Polyprenyl diphosphate + 4-Hydroxybenzoate <=> 4-Hydroxy-3-polyprenylbenzoate + Diphosphate (R05000, EC 2.5.1.39). Catalysed by 4-hydroxybenzoate polyprenyltransferase: ubiA (KU54_025270).
3) 4-Hydroxy-3-polyprenylbenzoate <=> 2-Polyprenylphenol. 2-Polyprenylphenol + CO2 <=> 4-Hydroxy-3-polyprenylbenzoate (R04985, EC 4.1.1.98). Catalysed by 4-hydroxy-3-polyprenylbenzoate decarboxylase: KU54_026155; flavin prenyltransferase: KU54_005595, KU54_007555.
4) 2-Polyprenylphenol <=> 2-Polyprenyl-6-hydroxyphenol. 2-Polyprenylphenol + NADPH + H+ + Oxygen <=> 2-Polyprenyl-6-hydroxyphenol + NADP+ + H2O (R08768, EC 1.14.13.240). Catalysed by 2-polyprenylphenol 6-hydroxylase: KU54_004390.
5) 2-Polyprenyl-6-hydroxyphenol <=> 2-Polyprenyl-6-methoxyphenol. 2-Polyprenyl-6-hydroxyphenol + S-Adenosyl-L-methionine <=> 2-Polyprenyl-6-methoxyphenol + S-Adenosyl-L-homocysteine (R08769, EC 2.1.1.222). Catalysed by 2-polyprenyl-6-hydroxyphenyl methylase / 3-demethylubiquinone-9 3-methyltransferase: KU54_007870.
6) 2-Polyprenyl-6-methoxyphenol <=> 2-Methoxy-6-all-trans-polyprenyl-1,4-benzoquinol. 2-Polyprenyl-6-methoxyphenol + Oxygen <=> 2-Methoxy-6-all-trans-polyprenyl-1,4-benzoquinol + H2O (R12658, EC 1.14.13.-). Catalysed by 2-octaprenyl-6-methoxyphenol hydroxylase: KU54_004385.
7) 2-Methoxy-6-all-trans-polyprenyl-1,4-benzoquinol <=> 5-Methoxy-2-methyl-3-(all-trans-polyprenyl)benzene-1,4-diol. S-Adenosyl-L-methionine + 2-Methoxy-6-all-trans-polyprenyl-1,4-benzoquinol <=> S-Adenosyl-L-homocysteine + 5-Methoxy-2-methyl-3-(all-trans-polyprenyl)benzene-1,4-diol (R09737, EC 2.1.1.201). Catalysed by demethylmenaquinone methyltransferase / 2-methoxy-6-polyprenyl-1,4-benzoquinol methylase: ubiE.
8) 5-Methoxy-2-methyl-3-(all-trans-polyprenyl)benzene-1,4-diol <=> 3-Demethylubiquinol. 5-Methoxy-2-methyl-3-(all-trans-polyprenyl)benzene-1,4-diol + Reduced acceptor + Oxygen <=> 3-Demethylubiquinol + Acceptor + H2O (R12067, EC 1.14.99.60). Catalysed by 3-demethoxyubiquinol 3-hydroxylase: ubiF (KU54_018830).
9) 3-Demethylubiquinol <=> Ubiquinol. S-Adenosyl-L-methionine + 3-Demethylubiquinol <=> S-Adenosyl-L-homocysteine + Ubiquinol (R12657, EC 2.1.1.64). Catalysed by 2-polyprenyl-6-hydroxyphenyl methylase / 3-demethylubiquinone-9 3-methyltransferase: KU54_007870.

[Reaction sequence 6]
1) D-Glyceraldehyde 3-phosphate + Pyruvate <=> 1-Deoxy-D-xylulose 5-phosphate. Pyruvate + D-Glyceraldehyde 3-phosphate <=> 1-Deoxy-D-xylulose 5-phosphate + CO2 (R05636, EC 2.2.1.7). Catalysed by 1-deoxy-D-xylulose-5-phosphate synthase: KU54_020905.
2) 1-Deoxy-D-xylulose 5-phosphate <=> 2-C-Methyl-D-erythritol 4-phosphate. 2-C-Methyl-D-erythritol 4-phosphate + NADP+ <=> 1-Deoxy-D-xylulose 5-phosphate + NADPH + H+ (R05688, EC 1.1.1.267). Catalysed by 1-deoxy-D-xylulose-5-phosphate reductoisomerase: KU54_021915.
3) 2-C-Methyl-D-erythritol 4-phosphate <=> 4-(Cytidine 5'-diphospho)-2-C-methyl-D-erythritol. 2-C-Methyl-D-erythritol 4-phosphate + CTP <=> 4-(Cytidine 5'-diphospho)-2-C-methyl-D-erythritol + Diphosphate (R05633, EC 2.7.7.60). Catalysed by 2-C-methyl-D-erythritol 4-phosphate cytidylyltransferase: KU54_005540.
4) 4-(Cytidine 5'-diphospho)-2-C-methyl-D-erythritol <=> 2-Phospho-4-(cytidine 5'-diphospho)-2-C-methyl-D-erythritol. 4-(Cytidine 5'-diphospho)-2-C-methyl-D-erythritol + ATP <=> 2-Phospho-4-(cytidine 5'-diphospho)-2-C-methyl-D-erythritol + ADP (R05634, EC 2.7.1.148). Catalysed by 4-diphosphocytidyl-2-C-methyl-D-erythritol kinase: KU54_010175.
5) 2-Phospho-4-(cytidine 5'-diphospho)-2-C-methyl-D-erythritol <=> 2-C-Methyl-D-erythritol 2,4-cyclodiphosphate. 2-Phospho-4-(cytidine 5'-diphospho)-2-C-methyl-D-erythritol <=> 2-C-Methyl-D-erythritol 2,4-cyclodiphosphate + CMP (R05637, EC 4.6.1.12). Catalysed by 2-C-methyl-D-erythritol 2,4-cyclodiphosphate synthase: ispF (KU54_005545).
6) 2-C-Methyl-D-erythritol 2,4-cyclodiphosphate <=> 1-Hydroxy-2-methyl-2-butenyl 4-diphosphate. 2-C-Methyl-D-erythritol 2,4-cyclodiphosphate + 2 Reduced ferredoxin <=> 1-Hydroxy-2-methyl-2-butenyl 4-diphosphate + H2O + 2 Oxidized ferredoxin (R08689, EC 1.17.7.1). Catalysed by (E)-4-hydroxy-3-methylbut-2-enyl-diphosphate synthase: KU54_006810. Alternatively: 1-Hydroxy-2-methyl-2-butenyl 4-diphosphate + H2O + Oxidized flavodoxin <=> 2-C-Methyl-D-erythritol 2,4-cyclodiphosphate + Reduced flavodoxin (R10859, EC 1.17.7.3). Catalysed by (E)-4-hydroxy-3-methylbut-2-enyl-diphosphate synthase: KU54_006810.
7) 1-Hydroxy-2-methyl-2-butenyl 4-diphosphate <=> Isopentenyl diphosphate. 1-Hydroxy-2-methyl-2-butenyl 4-diphosphate + 2 Reduced ferredoxin + 2 H+ <=> Isopentenyl diphosphate + 2 Oxidized ferredoxin + H2O (R05884, EC 1.17.7.4). Catalysed by 4-hydroxy-3-methylbut-2-en-1-yl diphosphate reductase: ispH (KU54_022815).
8) Isopentenyl diphosphate <=> Dimethylallyl diphosphate (R01123, EC 5.3.3.2). Catalysed by isopentenyl-diphosphate Delta-isomerase: KU54_004500.

[Reaction sequence 7]
1) L-Glutamyl-tRNA(Glu) <=> (S)-4-Amino-5-oxopentanoate. Reaction R04109 (hemA), as in step 2 of reaction sequence 1.
2) (S)-4-Amino-5-oxopentanoate <=> 5-Aminolevulinate. Reaction R02272 (KU54_022000), as in step 3 of reaction sequence 1.
3) 5-Aminolevulinate <=> Porphobilinogen. Reaction R00036 (KU54_021195), as in step 4 of reaction sequence 1.
4) Porphobilinogen <=> Hydroxymethylbilane. Reaction R00084 (hemC), as in step 5 of reaction sequence 1.
5) Hydroxymethylbilane <=> Uroporphyrinogen III. Reaction R03165 (hemD), as in step 6 of reaction sequence 1.
6) Uroporphyrinogen III <=> Precorrin 2. 2 S-Adenosyl-L-methionine + Uroporphyrinogen III <=> 2 S-Adenosyl-L-homocysteine + Precorrin 2 (R03194, EC 2.1.1.107). Catalysed by uroporphyrin-III C-methyltransferase / precorrin-2 dehydrogenase / sirohydrochlorin ferrochelatase: cysG (KU54_001860), KU54_005510; uroporphyrin-III C-methyltransferase: KU54_025965.
7) Precorrin 2 <=> Sirohydrochlorin. Precorrin 2 + NAD+ <=> Sirohydrochlorin + NADH + H+ (R03947, EC 1.3.1.76). Catalysed by uroporphyrin-III C-methyltransferase / precorrin-2 dehydrogenase / sirohydrochlorin ferrochelatase: cysG, KU54_005510.
8) Sirohydrochlorin <=> Siroheme. Siroheme + 2 H+ <=> Fe2+ + Sirohydrochlorin (R02864, EC 4.99.1.4). Catalysed by uroporphyrin-III C-methyltransferase / precorrin-2 dehydrogenase / sirohydrochlorin ferrochelatase: cysG, KU54_005510.

[Reaction sequence 8]
1) Chorismate <=> 4-Hydroxybenzoate. Reaction R01302 (ubiC), as in step 1 of reaction sequence 5.
2) 4-Hydroxybenzoate + all-trans-Polyprenyl diphosphate <=> 4-Hydroxy-3-polyprenylbenzoate. Reaction R05000 (ubiA), as in step 2 of reaction sequence 5.
3) 4-Hydroxy-3-polyprenylbenzoate <=> 2-Polyprenylphenol. Reaction R04985 (KU54_026155, KU54_005595, KU54_007555), as in step 3 of reaction sequence 5.
4) 2-Polyprenylphenol <=> 2-Polyprenyl-6-hydroxyphenol. 2-Polyprenylphenol + Prephenate + Acceptor <=> 2-Polyprenyl-6-hydroxyphenol + Phenylpyruvate + CO2 + Reduced acceptor (R13439, EC 1.97.1.15). Catalysed by 2-(all-trans-polyprenyl)phenol 6-hydroxylase (prephenate) UbiU: KU54_002895; 2-(all-trans-polyprenyl)phenol 6-hydroxylase (prephenate) UbiV: KU54_002890.
5) 2-Polyprenyl-6-hydroxyphenol <=> 2-Polyprenyl-6-methoxyphenol. Reaction R08769 (KU54_007870), as in step 5 of reaction sequence 5.
6) 2-Polyprenyl-6-methoxyphenol <=> 2-Methoxy-6-all-trans-polyprenyl-1,4-benzoquinol. 2-Polyprenyl-6-methoxyphenol + Prephenate + Acceptor <=> 2-Methoxy-6-all-trans-polyprenyl-1,4-benzoquinol + Phenylpyruvate + CO2 + Reduced acceptor (R13440, EC 1.97.1.15). Catalysed by 2-(all-trans-polyprenyl)phenol 6-hydroxylase (prephenate) UbiU: KU54_002895; 2-(all-trans-polyprenyl)phenol 6-hydroxylase (prephenate) UbiV: KU54_002890.
7) 2-Methoxy-6-all-trans-polyprenyl-1,4-benzoquinol <=> 5-Methoxy-2-methyl-3-(all-trans-polyprenyl)benzene-1,4-diol. Reaction R09737 (ubiE), as in step 7 of reaction sequence 5.
8) 5-Methoxy-2-methyl-3-(all-trans-polyprenyl)benzene-1,4-diol <=> 3-Demethylubiquinol. 5-Methoxy-2-methyl-3-(all-trans-polyprenyl)benzene-1,4-diol + Prephenate + Acceptor <=> 3-Demethylubiquinol + Phenylpyruvate + CO2 + Reduced acceptor (R13441, EC 1.97.1.15). Catalysed by 2-(all-trans-polyprenyl)phenol 6-hydroxylase (prephenate) UbiU: KU54_002895; 2-(all-trans-polyprenyl)phenol 6-hydroxylase (prephenate) UbiV: KU54_002890.
9) 3-Demethylubiquinol <=> Ubiquinol. Reaction R12657 (KU54_007870), as in step 9 of reaction sequence 5.

[Reaction sequence 9]
1) Phosphoenolpyruvate + D-Erythrose 4-phosphate <=> 2-Dehydro-3-deoxy-D-arabino-heptonate 7-phosphate. Phosphoenolpyruvate + D-Erythrose 4-phosphate + H2O <=> 2-Dehydro-3-deoxy-D-arabino-heptonate 7-phosphate + Orthophosphate (R01826, EC 2.5.1.54). Catalysed by 3-deoxy-7-phosphoheptulonate synthase: KU54_006410, KU54_010580, KU54_018445.
2) 2-Dehydro-3-deoxy-D-arabino-heptonate 7-phosphate <=> 3-Dehydroquinate. 2-Dehydro-3-deoxy-D-arabino-heptonate 7-phosphate <=> 3-Dehydroquinate + Orthophosphate (R03083, EC 4.2.3.4). Catalysed by 3-dehydroquinate synthase: aroB (KU54_001830).
3) 3-Dehydroquinate <=> 3-Dehydroshikimate. 3-Dehydroquinate <=> 3-Dehydroshikimate + H2O (R03084, EC 4.2.1.10). Catalysed by 3-dehydroquinate dehydratase I: KU54_022540; 3-dehydroquinate dehydratase II: KU54_002435.
4) 3-Dehydroshikimate <=> Shikimate. Shikimate + NADP+ <=> 3-Dehydroshikimate + NADPH + H+ (R02413, EC 1.1.1.25). Catalysed by shikimate dehydrogenase: KU54_002230, KU54_025410.
5) Shikimate <=> Shikimate 3-phosphate. ATP + Shikimate <=> ADP + Shikimate 3-phosphate (R02412, EC 2.7.1.71). Catalysed by shikimate kinase: aroK (KU54_001825), KU54_021115.
6) Shikimate 3-phosphate <=> 5-O-(1-Carboxyvinyl)-3-phosphoshikimate. Phosphoenolpyruvate + Shikimate 3-phosphate <=> Orthophosphate + 5-O-(1-Carboxyvinyl)-3-phosphoshikimate (R03460, EC 2.5.1.19). Catalysed by 3-phosphoshikimate 1-carboxyvinyltransferase: KU54_017305.
7) 5-O-(1-Carboxyvinyl)-3-phosphoshikimate <=> Chorismate. 5-O-(1-Carboxyvinyl)-3-phosphoshikimate <=> Chorismate + Orthophosphate (R01714, EC 4.2.3.5). Catalysed by chorismate synthase: KU54_007465.

[Reaction sequence 10]
1) Chorismate <=> Anthranilate. Chorismate + Ammonia <=> Anthranilate + Pyruvate + H2O (R00985, EC 4.1.3.27). Catalysed by anthranilate synthase component I: KU54_015380; anthranilate synthase/phosphoribosyltransferase: KU54_015385. Alternatively: Chorismate + L-Glutamine <=> Anthranilate + Pyruvate + L-Glutamate (R00986, EC 4.1.3.27). Catalysed by anthranilate synthase component I: KU54_015380; anthranilate synthase/phosphoribosyltransferase: KU54_015385.
2) Anthranilate <=> N-(5-Phospho-D-ribosyl)anthranilate. N-(5-Phospho-D-ribosyl)anthranilate + Diphosphate <=> Anthranilate + 5-Phospho-alpha-D-ribose 1-diphosphate (R01073, EC 2.4.2.18). Catalysed by anthranilate synthase/phosphoribosyltransferase: KU54_015385.
3) N-(5-Phospho-D-ribosyl)anthranilate <=> 1-(2-Carboxyphenylamino)-1-deoxy-D-ribulose 5-phosphate (R03509, EC 5.3.1.24). Catalysed by indole-3-glycerol phosphate synthase / phosphoribosylanthranilate isomerase: KU54_015390.
4) 1-(2-Carboxyphenylamino)-1-deoxy-D-ribulose 5-phosphate <=> Indoleglycerol phosphate. 1-(2-Carboxyphenylamino)-1-deoxy-D-ribulose 5-phosphate <=> Indoleglycerol phosphate + CO2 + H2O (R03508, EC 4.1.1.48). Catalysed by indole-3-glycerol phosphate synthase / phosphoribosylanthranilate isomerase: KU54_015390.
5) Indoleglycerol phosphate <=> L-Tryptophan. L-Serine + Indoleglycerol phosphate <=> L-Tryptophan + D-Glyceraldehyde 3-phosphate + H2O (R02722, EC 4.2.1.20). Catalysed by tryptophan synthase alpha chain: KU54_015400; tryptophan synthase beta chain: KU54_015395.

[Reaction sequence 11]
1) Acetyl-CoA + Oxaloacetate <=> Citrate. Citrate + CoA <=> Acetyl-CoA + H2O + Oxaloacetate (R00351, EC 2.3.3.1). Catalysed by citrate synthase: gltA (KU54_018610), gltA (KU54_019955).
2) Citrate <=> cis-Aconitate. Citrate <=> cis-Aconitate + H2O (R01325, EC 4.2.1.3). Catalysed by aconitate hydratase: KU54_015300; aconitate hydratase 2 / 2-methylisocitrate dehydratase: KU54_022265.
3) cis-Aconitate <=> Isocitrate. Isocitrate <=> cis-Aconitate + H2O (R01900, EC 4.2.1.3). Catalysed by aconitate hydratase: KU54_015300; aconitate hydratase 2 / 2-methylisocitrate dehydratase: KU54_022265.
4) Isocitrate <=> Glyoxylate. Isocitrate <=> Succinate + Glyoxylate (R00479, EC 4.1.3.1). Catalysed by isocitrate/methylisocitrate lyase: KU54_025435.
5) Acetyl-CoA + Glyoxylate <=> (S)-Malate. (S)-Malate + CoA <=> Acetyl-CoA + H2O + Glyoxylate (R00472, EC 2.3.3.9). Catalysed by malate synthase: KU54_025440.
6) (S)-Malate <=> Oxaloacetate. (S)-Malate + NAD+ <=> Oxaloacetate + NADH + H+ (R00342, EC 1.1.1.37). Catalysed by malate dehydrogenase: KU54_002535.

[Reaction sequence 12]
1) L-Aspartate <=> 4-Phospho-L-aspartate. ATP + L-Aspartate <=> ADP + 4-Phospho-L-aspartate (R00480, EC 2.7.2.4). Catalysed by aspartate kinase: KU54_025355; bifunctional aspartokinase / homoserine dehydrogenase 1: thrA (KU54_022925); bifunctional aspartokinase / homoserine dehydrogenase 2: metL (KU54_026340).
2) 4-Phospho-L-aspartate <=> L-Aspartate 4-semialdehyde. L-Aspartate 4-semialdehyde + Orthophosphate + NADP+ <=> 4-Phospho-L-aspartate + NADPH + H+ (R02291, EC 1.2.1.11). Catalysed by aspartate-semialdehyde dehydrogenase: KU54_001625, KU54_012655.
3) L-Aspartate 4-semialdehyde <=> L-Homoserine. L-Homoserine + NAD+ <=> L-Aspartate 4-semialdehyde + NADH + H+ (R01773, EC 1.1.1.3). Catalysed by bifunctional aspartokinase / homoserine dehydrogenase 1: thrA; bifunctional aspartokinase / homoserine dehydrogenase 2: metL. Alternatively: L-Homoserine + NADP+ <=> L-Aspartate 4-semialdehyde + NADPH + H+ (R01775, EC 1.1.1.3). Catalysed by bifunctional aspartokinase / homoserine dehydrogenase 1: thrA; bifunctional aspartokinase / homoserine dehydrogenase 2: metL.
4) L-Homoserine <=> O-Phospho-L-homoserine. ATP + L-Homoserine <=> ADP + O-Phospho-L-homoserine (R01771, EC 2.7.1.39). Catalysed by homoserine kinase: KU54_022920.
5) O-Phospho-L-homoserine <=> L-Threonine. O-Phospho-L-homoserine + H2O <=> L-Threonine + Orthophosphate (R01466, EC 4.2.3.1). Catalysed by threonine synthase: KU54_022915.

[Reaction sequence 13]
1) L-Valine <=> 3-Methyl-2-oxobutanoic acid. Reaction R01214 (KU54_025795), as in step 5 of reaction sequence 2.
2) 3-Methyl-2-oxobutanoic acid <=> 2-Dehydropantoate. 5,10-Methylenetetrahydrofolate + 3-Methyl-2-oxobutanoic acid + H2O <=> Tetrahydrofolate + 2-Dehydropantoate (R01226, EC 2.1.2.11). Catalysed by 3-methyl-2-oxobutanoate hydroxymethyltransferase: panB (KU54_022160).
3) 2-Dehydropantoate <=> (R)-Pantoate. (R)-Pantoate + NADP+ <=> 2-Dehydropantoate + NADPH + H+ (R02472, EC 1.1.1.169). Catalysed by 2-dehydropantoate 2-reductase: KU54_014365, KU54_020875.
4) New starting compound: L-Aspartate <=> beta-Alanine. L-Aspartate <=> beta-Alanine + CO2 (R00489, EC 4.1.1.11). Catalysed by aspartate 1-decarboxylase: KU54_022170.
5) (R)-Pantoate + beta-Alanine <=> Pantothenate. ATP + (R)-Pantoate + beta-Alanine <=> AMP + Diphosphate + Pantothenate (R02473, EC 6.3.2.1). Catalysed by pantoate--beta-alanine ligase: panC (KU54_022165).

[Reaction sequence 14]
1) 3-Methyl-2-oxobutanoic acid + Acetyl-CoA <=> alpha-Isopropylmalate. alpha-Isopropylmalate + CoA <=> Acetyl-CoA + 3-Methyl-2-oxobutanoic acid + H2O (R01213, EC 2.3.3.13). Catalysed by 2-isopropylmalate synthase: KU54_006020, KU54_022505.
2) alpha-Isopropylmalate <=> (2R,3S)-3-Isopropylmalate. alpha-Isopropylmalate <=> 2-Isopropylmaleate + H2O (R03968, EC 4.2.1.33). Catalysed by 3-isopropylmalate/(R)-2-methylmalate dehydratase large subunit: KU54_022515; 3-isopropylmalate/(R)-2-methylmalate dehydratase small subunit: leuD (KU54_022520). Then: (2R,3S)-3-Isopropylmalate <=> 2-Isopropylmaleate + H2O (R04001, EC 4.2.1.33). Catalysed by 3-isopropylmalate/(R)-2-methylmalate dehydratase large subunit: KU54_022515; 3-isopropylmalate/(R)-2-methylmalate dehydratase small subunit: leuD.
3) (2R,3S)-3-Isopropylmalate => 4-Methyl-2-oxopentanoate. (2R,3S)-3-Isopropylmalate + NAD+ <=> (2S)-2-Isopropyl-3-oxosuccinate + NADH + H+ (R04426, EC 1.1.1.85). Catalysed by 3-isopropylmalate dehydrogenase: KU54_022510. Then: 4-Methyl-2-oxopentanoate + CO2 <=> (2S)-2-Isopropyl-3-oxosuccinate (R01652). Non-enzymatic.

[Reaction sequence 15]
1) Chorismate <=> Prephenate (R01715, EC 5.4.99.5). Catalysed by chorismate mutase / prephenate dehydratase: pheA (KU54_006425); chorismate mutase / prephenate dehydrogenase: tyrA (KU54_006415).
2) Prephenate <=> Phenylpyruvate. Prephenate <=> Phenylpyruvate + H2O + CO2 (R01373, EC 4.2.1.51, 4.2.1.91). Catalysed by cyclohexadienyl dehydratase: KU54_006215; chorismate mutase / prephenate dehydratase: pheA.
3) Phenylpyruvate <=> L-Phenylalanine. L-Phenylalanine + 2-Oxoglutarate <=> Phenylpyruvate + L-Glutamate (R00694, EC 2.6.1.1, 2.6.1.57, 2.6.1.9). Catalysed by aspartate aminotransferase: KU54_017210; histidinol-phosphate aminotransferase: KU54_008725; aromatic-amino-acid transaminase: KU54_014485, KU54_025195.

[Reaction sequence 16]
1) L-Serine <=> O-Acetyl-L-serine. L-Serine + Acetyl-CoA <=> O-Acetyl-L-serine + CoA (R00586, EC 2.3.1.30). Catalysed by serine O-acetyltransferase: cysE (KU54_000815).
2) O-Acetyl-L-serine + Hydrogen sulfide <=> L-Cysteine. O-Acetyl-L-serine + Hydrogen sulfide <=> L-Cysteine + Acetate (R00897, EC 2.5.1.47). Catalysed by cysteine synthase: KU54_007240, KU54_020720.

[Reaction sequence 17]
1) Dimethylallyl diphosphate + Isopentenyl diphosphate <=> Geranyl diphosphate. Dimethylallyl diphosphate + Isopentenyl diphosphate <=> Diphosphate + Geranyl diphosphate (R01658, EC 2.5.1.1). Catalysed by farnesyl diphosphate synthase: KU54_020900.

This pathway is Biosynthesis of secondary metabolites - Klebsiella pneumoniae 32192.
KEGG pathway kpne01110
Class: Pathway map
